Path2Models BMID000000142209: Glycosphingolipid biosynthesis - ganglio series
Organism: Shimwellia blattae (strain ATCC 29907 / DSM 4481 / JCM 1650 / NBRC 105725 / CDC 9005-74)
2 reactions and 1 gene.
The model assigns no subsystems; reactions are grouped by the KEGG pathway of their KEGG reaction, so a group may be only a fragment of its pathway. Arrows are two-way because the pipeline did not curate directions.

- H(+) + UDP + beta-D-GalNAc-(1->4)-[alpha-Neu5Ac-(2->3)]-beta-D-Gal-(1->4)-beta-D-Glc-(1<->1')-Cer <=> UDP-N-acetyl-alpha-D-galactosamine + alpha-N-acetylneuraminyl-(2->3)-alpha-D-galactosyl-(1->4)-beta-D-glucosyl-(1<->1)-ceramide in the intracellular. (N-Acetylneuraminyl)-galactosylglucosylceramide N-acetylgalactosaminyltransferase (EC 2.4.1.165, 2.4.1.92), encoded by EBL_c26920. KEGG R04584, R04615.
- H2O + beta-D-GalNAc-(1->4)-[alpha-Neu5Ac-(2->3)]-beta-D-Gal-(1->4)-beta-D-Glc-(1<->1')-Cer <=> N-acetyl-D-galactosamine + alpha-N-acetylneuraminyl-(2->3)-alpha-D-galactosyl-(1->4)-beta-D-glucosyl-(1<->1)-ceramide in the intracellular. N-Acetyl-D-galactosaminyl-(N-acetylneuraminyl)-D-galactosyl-D- glucosylceramide N-acetylhexosaminohydrolase (EC 3.2.1.52), encoded by EBL_c26920. KEGG R04586, R06004.